iJL197 (jclachance/iJL208): Glycolysis/Gluconeogenesis
Organism: an organism or community that the file does not name
12 reactions and 15 genes.

reaction | equation | compartment | EC | gene rule | PMID
DHAK: dihydroxyacetone kinase | ATP + Dihydroxyacetone -> ADP + Dihydroxyacetone phosphate + H+ | cytosol | 2.7.1.29 | Mfl229 | - Closed in the default model.
FBA: fructose-bisphosphate aldolase | D-Fructose 1,6-bisphosphate <-> Dihydroxyacetone phosphate + Glyceraldehyde 3-phosphate | cytosol | 4.1.2.13 | Mfl644 | -
TPI: triose-phosphate isomerase | Dihydroxyacetone phosphate <-> Glyceraldehyde 3-phosphate | cytosol | 5.3.1.1 | tpiA | -
GAPD: glyceraldehyde-3-phosphate dehydrogenase | Glyceraldehyde 3-phosphate + Nicotinamide adenine dinucleotide + Phosphate <-> 3-Phospho-D-glyceroyl phosphate + H+ + Nicotinamide adenine dinucleotide - reduced | cytosol | 1.2.1.12, 1.2.1.59 | Mfl578 | -
PGK: phosphoglycerate kinase | 3-Phospho-D-glycerate + ATP <-> 3-Phospho-D-glyceroyl phosphate + ADP | cytosol | 2.7.2.3 | pgk | -
GAPDy: glyceraldehyde-3-phosphate dehydrogenase (NADP) | Glyceraldehyde 3-phosphate + H2O + Nicotinamide adenine dinucleotide phosphate <-> 3-Phospho-D-glycerate + 2 H+ + Nicotinamide adenine dinucleotide phosphate - reduced | cytosol | - | putA | -
PGM: phosphoglycerate mutase | D-Glycerate 2-phosphate <-> 3-Phospho-D-glycerate | cytosol | 5.4.2.1, 5.4.2.11, 5.4.2.12 | Mfl502 | -
ENO: enolase | D-Glycerate 2-phosphate <-> H2O + Phosphoenolpyruvate | cytosol | 4.2.1.11 | eno | -
HEX1: hexokinase (D-glucose:ATP) | ATP + D-Glucose -> ADP + D-Glucose 6-phosphate + H+ | cytosol | 2.7.1.1, 2.7.1.2 | Mfl497 | -
PGI: glucose-6-phosphate isomerase | D-Glucose 6-phosphate <-> D-Fructose 6-phosphate | cytosol | 5.3.1.9 | pgi | -
PFK: phosphofructokinase | ATP + D-Fructose 6-phosphate -> ADP + D-Fructose 1,6-bisphosphate + H+ | cytosol | 2.7.1.11 | pfkA | -
PDH: pyruvate dehydrogenase | Coenzyme A + Nicotinamide adenine dinucleotide + Pyruvate -> Acetyl-CoA + CO2 + Nicotinamide adenine dinucleotide - reduced | cytosol | 1.2.1, 1.2.1.51, 1.2.4.1 | Mfl041 and Mfl042 and (Mfl039 and Mfl040) | -